Nicotinate and nicotinamide metabolism in Roseburia inulinivorans
Subsystem of 360807.0 (lanl/friendlyNets), a genome-scale metabolic model of Roseburia inulinivorans. It holds 16 reactions and 15 genes.
The model file names no subsystems; reactions are grouped by the subsystem or pathway that their identifiers have in BiGG, VMH, KEGG or MetaCyc, so a group may be only a fragment of its pathway.

reaction | equation | compartment | EC | gene rule | PMID
rxn00076_c0: NAD+ phosphohydrolase | H2O + NAD => AMP + 2 H+ + Nicotinamide ribonucleotide | cytosol | 3.6.1.22, 3.6.1.9 | WP_118582517.1 | -
rxn01670_c0: Nicotinamide ribonucleotide phosphohydrolase | Nicotinamide ribonucleotide + H2O => N-Ribosylnicotinamide + Phosphate | cytosol | 3.1.3.5 | WP_243086107.1 or WP_055168155.1 | -
rxn01646_c0: N-Ribosylnicotinamide:orthophosphate ribosyltransferase | Phosphate + N-Ribosylnicotinamide <=> H+ + Nicotinamide + Ribose 1-phosphate | cytosol | 2.4.2.1 | WP_118579898.1 or WP_182384113.1 | -
rxn00938_c0: Nicotinamide amidohydrolase | Nicotinamide + H2O => Niacin + NH3 | cytosol | 3.5.1.19, 3.5.1.4 | WP_118581153.1 | -
rxn08981_c0: nicotinic acid mononucleotide pyrophosphorylase | H2O + ATP + PRPP + Niacin => ADP + Phosphate + PPi + H+ + Nicotinate ribonucleotide | cytosol | 2.4.2.11, 6.3.4.21 | WP_021922479.1 | -
rxn02400_c0: Nicotinate D-ribonucleotide phosphohydrolase | Nicotinate ribonucleotide + H2O => Nicotinate D-ribonucleoside + Phosphate | cytosol | 3.1.3.5 | WP_242864040.1 or WP_243086107.1 or WP_055168155.1 | -
rxn01647_c0: Nicotinate D-ribonucleoside:orthophosphate ribosyltransferase | Phosphate + Nicotinate D-ribonucleoside <=> H+ + Niacin + Ribose 1-phosphate | cytosol | 2.4.2.1 | WP_118579898.1 | -
rxn01265_c0: Nicotinate D-ribonucleotide:diphosphate phosphoribosyltransferase | PPi + Nicotinate ribonucleotide <=> PRPP + Niacin | cytosol | 2.4.2.11 | WP_021922479.1 | -
rxn02402_c0: Nicotinate-nucleotide:pyrophosphate phosphoribosyltransferase (carboxylating) | H+ + PRPP + Quinolinate => CO2 + PPi + Nicotinate ribonucleotide | cytosol | 2.4.2.19 | WP_021923519.1 | -
rxn01669_c0: Nicotinamide-D-ribonucleotide amidohydrolase | H2O + Nicotinamide ribonucleotide <=> NH3 + Nicotinate ribonucleotide | cytosol | 3.5.1.42 | WP_118579199.1 | -
rxn02155_c0: ATP:nicotinamide-nucleotide adenylyltransferase | ATP + Nicotinate ribonucleotide <=> Deamido-NAD + PPi | cytosol | 2.7.7.1, 2.7.7.18 | WP_118579018.1 | -
rxn00138_c0: deamido-NAD+:ammonia ligase (AMP-forming) | ATP + NH3 + Deamido-NAD => NAD + PPi + AMP + 2 H+ | cytosol | 6.3.1.5, 6.3.5.1 | WP_118582016.1 | -
rxn00105_c0: ATP:nicotinamide-nucleotide adenylyltransferase | ATP + Nicotinamide ribonucleotide => NAD + PPi | cytosol | 2.7.7.1, 2.7.7.18 | WP_118579018.1 | -
rxn00077_c0: ATP:NAD+ 2'-phosphotransferase | ATP + NAD => NADP + ADP + H+ | cytosol | 2.7.1.23 | WP_243085959.1 | -
rxn00338_c0: L-aspartate:oxygen oxidoreductase | O2 + L-Aspartate => H2O2 + H+ + Iminoaspartate | cytosol | 1.4.3.16 | WP_007885588.1 | -
rxn02988_c0: glycerone phosphate:iminosuccinate alkyltransferase (cyclizing) | Glycerone-phosphate + Iminoaspartate => Quinolinate + 2 H2O + Phosphate | cytosol | 2.5.1.72 | WP_021923521.1 | -